One subsystem of 46506.2062 (emmamglass/PATHGENN), a genome-scale metabolic model of Bacteroides stercoris: 15 reactions and 24 genes.
The model file names no subsystems; reactions are grouped by the subsystem or pathway that their identifiers have in BiGG, VMH, KEGG or MetaCyc, so a group may be only a fragment of its pathway.
Gene identifiers with a prefix, such as bun:Bun01g_21730, appear to be sequence matches in KEGG and can belong to other species.

1. D-Allose-6-Phosphate Aldose-Ketose-Isomerase, EC 5.3.1.-
   D-Allose 6-phosphate <=> Allulose 6-phosphate  (cytosol)
   Genes: bun:Bun01g_21730 or pcay:FRD00_24375

2. Mannose-1-Phosphate Guanylyltransferase, EC 2.7.7.13
   D-Mannose1-phosphate + GTP => GDP-mannose + PPi  (cytosol)
   Genes: ppn:Palpr_3049 or bun:Bun01g_10450 or ful:C4N20_04100

3. GDP-D-mannose 4,6-dehydratase, EC 4.2.1.47
   GDP-mannose => H2O + GDP-4-dehydro-D-rhamnose  (cytosol)
   Genes: bun:Bun01g_23370

4. GDP-L-fucose synthase, EC 1.1.1.271
   GDP-4-dehydro-D-rhamnose + NADPH + H+ <=> GDP-L-fucose + NADP  (cytosol)
   Genes: bun:Bun01g_23360

5. L-Fucose Aldose-Ketose-Isomerase, EC 5.3.1.25, 5.3.1.3
   L-Fucose <=> L-Fuculose  (cytosol)
   Genes: capr:EQM14_13655

6. beta-D-Fructan fructohydrolase, EC 3.2.1.80
   Levan + H2O <=> D-Fructose  (cytosol)
   Genes: psac:PSM36_0293 or marf:CJ739_2575 or bzg:C4H11_05075

7. ATP:D-fructose 6-phosphotransferase, EC 2.7.1.1, 2.7.1.4
   D-Fructose + ATP <=> ADP + H+ + 6-O-phosphonato-beta-D-fructofuranose  (cytosol)
   Genes: bhl:Bache_0616 or bme:BMEI1779 or bun:Bun01g_18200

8. Diphosphate:Beta-D-Fructose-6-Phosphate 1-Phosphotransferase, EC 2.7.1.90
   PPi + 6-O-phosphonato-beta-D-fructofuranose <=> 1,6-di-O-phosphonato-beta-D-fructofuranose + Phosphate + H+  (cytosol)
   Genes: bcel:BcellWH2_02479 or bun:Bun01g_21510

9. D-mannose-6-phosphate aldose-ketose-isomerase, EC 5.3.1.8
   D-mannose-6-phosphate <=> 6-O-phosphonato-beta-D-fructofuranose  (cytosol)
   Genes: obt:OPIT5_14900 or bun:Bun01g_21850

10. alpha-D-Glucose aldose-ketose-isomerase, EC 5.3.1.5
   ALPHA-D-GLUCOSE <=> D-Fructose  (cytosol)
   Genes: bun:Bun01g_27390

11. D-Fructose 1-phosphate D-glyceraldehyde-3-phosphate-lyase, EC 4.1.2.13
   D-fructose-1-phosphate <=> D-Glyceraldehyde + Glycerone-phosphate  (cytosol)
   Genes: bun:Bun01g_20850

12. L-Rhamnulose-1-phosphate lactaldehyde-lyase, EC 4.1.2.19
   L-Rhamnulose 1-phosphate <=> Glycerone-phosphate + L-Lactaldehyde  (cytosol)
   Genes: bcel:BcellWH2_02084

13. D-Mannose 6-phosphate 1,6-phosphomutase, EC 5.4.2.8
   D-Mannose1-phosphate <=> D-mannose-6-phosphate  (cytosol)
   Genes: bun:Bun01g_00560

14. L-Rhamnose ketol-isomerase, EC 5.3.1.14
   alpha-L-Rhamnose <=> L-Rhamnulose  (cytosol)
   Genes: bun:Bun01g_02960

15. ATP:L-rhamnulose 1-phosphotransferase, EC 2.7.1.5
   L-Rhamnulose + ATP <=> ADP + H+ + L-Rhamnulose 1-phosphate  (cytosol)
   Genes: bun:Bun01g_02970

Genes: bun:Bun01g_21730, pcay:FRD00_24375, ppn:Palpr_3049, bun:Bun01g_10450, ful:C4N20_04100, bhl:Bache_0616, bme:BMEI1779, bun:Bun01g_18200, bcel:BcellWH2_02084, bcel:BcellWH2_02479, bun:Bun01g_21510, capr:EQM14_13655, bun:Bun01g_23360, obt:OPIT5_14900, bun:Bun01g_21850, psac:PSM36_0293, marf:CJ739_2575, bzg:C4H11_05075, bun:Bun01g_20850, bun:Bun01g_23370, bun:Bun01g_00560, bun:Bun01g_02970, bun:Bun01g_02960, bun:Bun01g_27390

Subsystem: Fructose and mannose metabolism